Pantothenate and CoA biosynthesis in Latilactobacillus curvatus
Subsystem of Latilactobacillus_curvatus_ELA204033_testmultiplegenomes (TheMEMOLab/SalmonMicrobialGenomeAtlas_SMGA), a genome-scale metabolic model of Latilactobacillus curvatus. It holds 9 reactions and 6 genes.
The model file names no subsystems; reactions are grouped by the subsystem or pathway that their identifiers have in BiGG, VMH, KEGG or MetaCyc, so a group may be only a fragment of its pathway.

reaction | equation | compartment | EC | gene rule | PMID
Pantoate NADP plus 2 oxidoreductase | NADP+ + pant_R <-> H+ + NADPH + 2-Dehydropantoate | cytosol | 1.1.1.169 | Latilactobacillus_curvatus_ELA204033__testmultiplegenomes.RAST.CDS.993 | -
ATP pantothenate 4 phosphotransferase | ATP + Pantetheine -> ADP + H+ + Pantetheine 4'-phosphate | cytosol | 2.7.1.33, 2.7.1.34 | Latilactobacillus_curvatus_ELA204033__testmultiplegenomes.RAST.CDS.1855 | -
ATP pantetheine 4 phosphate adenylyltransferase | ATP + Pantetheine 4'-phosphate -> Diphosphate + Dephospho-CoA | cytosol | 2.7.7.3 | Latilactobacillus_curvatus_ELA204033__testmultiplegenomes.RAST.CDS.852 | -
ATP dephospho CoA 3 phosphotransferase | ATP + Dephospho-CoA -> ADP + H+ + CoA | cytosol | 2.7.1.24 | Latilactobacillus_curvatus_ELA204033__testmultiplegenomes.RAST.CDS.134 | -
CoA apo acyl carrier protein pantetheinephosphotransferase | CoA + Apoprotein <-> Adenosine 3',5'-bisphosphate + ACP | cytosol | 2.7.8.-, 2.7.8.7 | Latilactobacillus_curvatus_ELA204033__testmultiplegenomes.RAST.CDS.1415 | -
ATP pantothenate 4 phosphotransferase | ATP + pnto_R -> ADP + H+ + D-4'-Phosphopantothenate | cytosol | 2.7.1.33 | Latilactobacillus_curvatus_ELA204033__testmultiplegenomes.RAST.CDS.1855 | -
4 Phosphopantothenate L cysteine ligase | CTP + L-Cysteine + D-4'-Phosphopantothenate -> 2 H+ + Diphosphate + CMP + N-((R)-4-Phosphopantothenoyl)-L-cysteine | cytosol | 6.3.2.5 | Latilactobacillus_curvatus_ELA204033__testmultiplegenomes.RAST.CDS.1497 | -
N R 4 Phosphopantothenoyl L cysteine carboxy lyase | H+ + N-((R)-4-Phosphopantothenoyl)-L-cysteine -> CO2 + Pantetheine 4'-phosphate | cytosol | 4.1.1.36 | Latilactobacillus_curvatus_ELA204033__testmultiplegenomes.RAST.CDS.1497 | -
4 Phosphopantothenate L cysteine ligase | ATP + L-Cysteine + D-4'-Phosphopantothenate -> 2 H+ + Diphosphate + AMP + N-((R)-4-Phosphopantothenoyl)-L-cysteine | cytosol | 6.3.2.5, 6.3.2.51 | Latilactobacillus_curvatus_ELA204033__testmultiplegenomes.RAST.CDS.1497 | -

Genes: Latilactobacillus_curvatus_ELA204033__testmultiplegenomes.RAST.CDS.134, Latilactobacillus_curvatus_ELA204033__testmultiplegenomes.RAST.CDS.993, Latilactobacillus_curvatus_ELA204033__testmultiplegenomes.RAST.CDS.1855, Latilactobacillus_curvatus_ELA204033__testmultiplegenomes.RAST.CDS.852, Latilactobacillus_curvatus_ELA204033__testmultiplegenomes.RAST.CDS.1497, Latilactobacillus_curvatus_ELA204033__testmultiplegenomes.RAST.CDS.1415